KBase model GCF_000019785.1: Inorganic Ion Transport and Metabolism
Organism: Leptothrix cholodnii SP-6
8 reactions and 16 genes.
The model file names no subsystems; reactions are grouped by the subsystem or pathway that their identifiers have in BiGG, VMH, KEGG or MetaCyc, so a group may be only a fragment of its pathway.

1. nitrite transport in via proton symport, reversible
   H+ [extracellular space] + Nitrite [extracellular space] ⇌ H+ [cytosol] + Nitrite [cytosol]
   Genes: LCHO_RS13390

2. Cadmium-translocating P-type ATPase, EC 3.6.3.3, 3.6.3.46, 3.A.3.-.-
   H2O [cytosol] + ATP [cytosol] + Cd2+ [cytosol] → ADP [cytosol] + Phosphate [cytosol] + H+ [cytosol] + Cd2+ [extracellular space]
   Genes: LCHO_RS09185 and LCHO_RS00740

3. phosphate-transporting ATPase, EC 3.6.3.27, 3.A.1.7.-, 7.3.2.1
   H2O [cytosol] + ATP [cytosol] + Phosphate [extracellular space] ⇌ ADP [cytosol] + 2 Phosphate [cytosol] + H+ [cytosol]
   Genes: LCHO_RS08260 and LCHO_RS14070 and LCHO_RS14075 and LCHO_RS08255 and LCHO_RS08245 and LCHO_RS14080 and LCHO_RS14065 and LCHO_RS08250

4. zinc transport via ABC system, EC 3.A.1.15.-, 7.2.2.s
   H2O [cytosol] + ATP [cytosol] + Zn2+ [extracellular space] → ADP [cytosol] + Phosphate [cytosol] + Zn2+ [cytosol] + H+ [cytosol]
   Genes: LCHO_RS17730 and LCHO_RS17735

5. sulfate-transporting ATPase, EC 3.6.3.25
   H2O [cytosol] + ATP [cytosol] + Sulfate [extracellular space] → ADP [cytosol] + Phosphate [cytosol] + Sulfate [cytosol] + H+ [cytosol]
   Genes: LCHO_RS18940 and LCHO_RS18955 and LCHO_RS18945

6. ATP phosphohydrolase (ferric-ion-transporting), EC 3.6.3.30, 7.2.2.e
   H2O [cytosol] + ATP [cytosol] + fe3 [extracellular space] → ADP [cytosol] + Phosphate [cytosol] + H+ [cytosol] + fe3 [cytosol]

7. Mercury (Hg+2) ABC transporter
   H2O [cytosol] + ATP [cytosol] + Hg2+ [cytosol] → ADP [cytosol] + Phosphate [cytosol] + H+ [cytosol] + Hg2+ [extracellular space]
   Genes: LCHO_RS09185 and LCHO_RS00740

8. thiosulfate transport via ABC system, EC 3.6.3.25, 7.3.2.d
   H2O [cytosol] + ATP [cytosol] + H2S2O3 [extracellular space] → ADP [cytosol] + Phosphate [cytosol] + H+ [cytosol] + H2S2O3 [cytosol]
   Genes: LCHO_RS18940 or LCHO_RS18955

Genes: LCHO_RS13390, LCHO_RS09185, LCHO_RS00740, LCHO_RS08260, LCHO_RS14070, LCHO_RS14075, LCHO_RS08255, LCHO_RS08245, LCHO_RS14080, LCHO_RS14065, LCHO_RS08250, LCHO_RS17730, LCHO_RS17735, LCHO_RS18940, LCHO_RS18955, LCHO_RS18945